Lactobacillus plantarum strain TL2766 (Tjmoutinho/Lactobacillus): Taurine and hypotaurine metabolism
Organism: Lactiplantibacillus plantarum
3 reactions and 6 genes.
The model file names no subsystems; reactions are grouped by the subsystem or pathway that their identifiers have in BiGG, VMH, KEGG or MetaCyc, so a group may be only a fragment of its pathway.

1. ATP:acetate phosphotransferase (rxn00225_c), EC 2.7.2.1, 2.7.2.15
   ATP + Acetate ⇌ ADP + Acetylphosphate  (cytosol)
   Genes: 1590_._270_._peg_._2319 or 1590_._270_._peg_._2402 or 1590_._270_._peg_._3046

2. acetyl-CoA:phosphate acetyltransferase (rxn00173_c), EC 2.3.1.8
   Phosphate + Acetyl-CoA ⇌ CoA + Acetylphosphate  (cytosol)
   Genes: 1590_._270_._peg_._2080

3. L-arginine:taurine amidinotransferase (rxn14301_c), EC 2.1.4.1
   L-Arginine + Taurine ⇌ Ornithine + Taurocyamine  (cytosol)
   Genes: 1590_._270_._peg_._2513 or 1590_._270_._peg_._2666

Genes: 1590_._270_._peg_._2319, 1590_._270_._peg_._2402, 1590_._270_._peg_._3046, 1590_._270_._peg_._2513, 1590_._270_._peg_._2666, 1590_._270_._peg_._2080